# Cardiolipin Biosynthesis CL(a-13:0/i-13:0/i-21:0/i-24:0) (SMP0045862, PW046768)

Organism: Homo sapiens
Category: Disease

## Steps
1. NADH + Dihydroxyacetone phosphate + Hydrogen Ion => NAD + Glycerol 3-phosphate; enzyme: Glycerol-3-phosphate dehydrogenase [NAD(+)], cytoplasmic (GPD1)
2. Anteisotridecanoyl-CoA + Glycerol 3-phosphate => Coenzyme A + LPA(a-13:0/0:0); enzyme: Glycerol-3-phosphate acyltransferase 1, mitochondrial (GPAM)
3. LPA(a-13:0/0:0) + Isotridecanoyl-CoA => Coenzyme A + PA(a-13:0/i-13:0); enzyme: 1-acyl-sn-glycerol-3-phosphate acyltransferase epsilon (AGPAT5)
4. Cytidine triphosphate + PA(a-13:0/i-13:0) => CDP-DG(a-13:0/i-13:0) + Pyrophosphate; enzyme: Phosphatidate cytidylyltransferase 2 (CDS2); EC 2.7.7.41
5. CDP-DG(a-13:0/i-13:0) + Glycerol 3-phosphate => Cytidine monophosphate + PGP(a-13:0/i-13:0); enzyme: CDP-diacylglycerol--glycerol-3-phosphate 3-phosphatidyltransferase, mitochondrial (PGS1); EC 2.7.8.5
6. PGP(a-13:0/i-13:0) + Water => PG(a-13:0/i-13:0) + Phosphate; enzyme: Phosphatidylglycerophosphatase and protein-tyrosine phosphatase 1 (PTPMT1)
7. CDP-DG(i-21:0/i-24:0) + PG(a-13:0/i-13:0) => Cytidine monophosphate + CL(a-13:0/i-13:0/i-21:0/i-24:0); enzyme: Cardiolipin synthase (CRLS1)

## Linked pathways
Glycolysis via Dihydroxyacetone phosphate

## Proteins
Phosphatidate cytidylyltransferase 2 (CDS2, O95674); Cardiolipin synthase (CRLS1, Q9UJA2); CDP-diacylglycerol--glycerol-3-phosphate 3-phosphatidyltransferase, mitochondrial (PGS1, Q32NB8); Glycerol-3-phosphate acyltransferase 1, mitochondrial (GPAM, Q9HCL2); Glycerol-3-phosphate dehydrogenase [NAD(+)], cytoplasmic (GPD1, P21695); Phosphatidylglycerophosphatase and protein-tyrosine phosphatase 1 (PTPMT1, Q8WUK0); 1-acyl-sn-glycerol-3-phosphate acyltransferase epsilon (AGPAT5, Q9NUQ2)

## Metabolites
Anteisotridecanoyl-CoA; CDP-DG(a-13:0/i-13:0); CDP-DG(i-21:0/i-24:0); CL(a-13:0/i-13:0/i-21:0/i-24:0); Coenzyme A; Cytidine monophosphate; Cytidine triphosphate; Dihydroxyacetone phosphate; Glycerol 3-phosphate; Hydrogen Ion; Isotridecanoyl-CoA; LPA(a-13:0/0:0); NAD; NADH; PA(a-13:0/i-13:0); PG(a-13:0/i-13:0); PGP(a-13:0/i-13:0); Phosphate; Pyrophosphate; Water

## Description
Cardiolipin (CL) is an important component of the inner mitochondrial membrane where it constitutes about 20% of the total lipid composition. It is essential for the optimal function of numerous enzymes that are involved in mitochondrial energy metabolism. (Wikipedia) Cardiolipin biosynthesis occurs mainly in the mitochondria, but there also exists an alternative synthesis route for CDP-diacylglycerol that takes place in the endoplasmic reticulum. This second route may supplement this pathway. All membrane-localized enzymes are coloured dark green in the image. First, dihydroxyacetone phosphate (or glycerone phosphate) from glycolysis is used by the cytosolic enzyme glycerol-3-phosphate dehydrogenase [NAD(+)] to synthesize sn-glycerol 3-phosphate. Second, the mitochondrial outer membrane enzyme glycerol-3-phosphate acyltransferase esterifies an acyl-group to the sn-1 position of sn-glycerol 3-phosphate to form 1-acyl-sn-glycerol 3-phosphate (lysophosphatidic acid or LPA). Third, the enzyme 1-acyl-sn-glycerol-3-phosphate acyltransferase converts LPA into phosphatidic acid (PA or 1,2-diacyl-sn-glycerol 3-phosphate) by esterifying an acyl-group to the sn-2 position of the glycerol backbone. PA is then transferred to the inner mitochondrial membrane to continue cardiolipin synthesis. Fourth, magnesium-dependent phosphatidate cytidylyltransferase catalyzes the conversion of PA into CDP-diacylglycerol. Fifth, CDP-diacylglycerol--glycerol-3-phosphate 3-phosphatidyltransferase synthesizes phosphatidylglycerophosphate (PGP). Sixth, phosphatidylglycerophosphatase and protein-tyrosine phosphatase dephosphorylates PGP to form phosphatidylglycerol (PG). Last, cardiolipin synthase catalyzes the synthesis of cardiolipin by transferring a phosphatidyl group from a second CDP-diacylglycerol to PG. It requires a divalent metal cation cofactor. Newly synthesized cardiolipins undergo remodeling, a process carried out by the enzyme tafazzin. A mutated tafazzin gene disrupts this post-synthetic remodeling and causes Barth syndrome (BTHS), an X-linked human disease (PMID: 16973164). BTHS patients seem to lack acyl specificity and consequently, many potential cardiolipin species can exist (PMID: 16226238).

## References
PMID 16678169, PMID 21173190, PMID 22409430, PMID 18238778, PMID 16460752, PMID 24549054, PMID 7772607, PMID 14702039, PMID 17974005